One subsystem of KBase model GCF_000307165.1, a genome-scale metabolic model of Amphibacillus xylanus NBRC 15112: 6 reactions and 4 genes.
The model file names no subsystems; reactions are grouped by the subsystem or pathway that their identifiers have in BiGG, VMH, KEGG or MetaCyc, so a group may be only a fragment of its pathway.

- L-Malate <=> H2O + Fumarate in the cytosol. (S)-malate hydro-lyase (fumarate-forming) (EC 4.2.1.2), encoded by AXY_RS09385.
- NADP + Isocitrate <=> NADPH + H+ + Oxalosuccinate in the cytosol. Isocitrate:NADP+ oxidoreductase (decarboxylating) (EC 1.1.1.42), encoded by AXY_RS04850.
- H+ + Oxalosuccinate => CO2 + 2-Oxoglutarate in the cytosol. oxalosuccinate carboxy-lyase (2-oxoglutarate-forming) (EC 1.1.1.42, 4.1.1.-), encoded by AXY_RS04850.
- Isocitrate <=> H2O + cis-Aconitate in the cytosol. isocitrate hydro-lyase (cis-aconitate-forming) (EC 4.2.1.3), encoded by AXY_RS06980.
- Citrate <=> H2O + cis-Aconitate in the cytosol. citrate hydro-lyase (cis-aconitate-forming) (EC 4.2.1.3, 4.2.1.4), encoded by AXY_RS06980.
- H2O + Acetyl-CoA + Oxaloacetate => CoA + H+ + Citrate in the cytosol. acetyl-CoA:oxaloacetate C-acetyltransferase (thioester-hydrolysing) (EC 2.3.3.1, 2.3.3.16, 2.3.3.3), encoded by AXY_RS04845.

Subsystem: Citrate cycle (TCA cycle)